Protein processing in endoplasmic reticulum - Xylella fastidiosa Hib4
KEGG pathway xfh04141
Organism: Xylella fastidiosa Hib4 (Prokaryotes > Bacteria > other Gammaproteobacteria > Xylella)
Genes are placed on KEGG's reference pathway by orthology. The organism may not use every step.
Class: Genetic Information Processing > Folding, sorting and degradation

The endoplasmic reticulum (ER) is a subcellular organelle where proteins are folded with the help of lumenal chaperones. Newly synthesized peptides enter the ER via the sec61 pore and are glycosylated. Correctly folded proteins are packaged into transport vesicles that shuttle them to the Golgi complex. Misfolded proteins are retained within the ER lumen in complex with molecular chaperones. Proteins that are terminally misfolded bind to BiP and are directed toward degradation through the proteasome in a process called ER-associated degradation (ERAD). Accumulation of misfolded proteins in the ER causes ER stress and activates a signaling pathway called the unfolded protein response (UPR). In certain severe situations, however, the protective mechanisms activated by the UPR are not sufficient to restore normal ER function and cells die by apoptosis.

## Genes
- htpG (XFHB_10530): molecular chaperone HtpG [K04079]
- XFHB_08620: Hsp20/alpha crystallin family protein [K13993]
